One subsystem of AGORA2 Enterococcus faecium PC4 1, a genome-scale metabolic model of Enterococcus faecium PC4 1, version 2.01: 36 reactions and 33 genes.

- Aldophosphamide + H+ + NADH <=> Alcophosphamide + NAD+ in the cytosol. alcophosphamide:NAD+ oxidoreductase, encoded by WP_002313980.1 or CUO_RS14785 or WP_002292500.1 or CUO_RS11305.
- H2O + NAD+ + o-Formylbenzoic acid <=> 2 H+ + NADH + Phthalate in the cytosol. 2-carboxybenzaldehyde dehydrogenase, encoded by CUO_RS08445 or WP_002320183.1.
- H+ + 2,3,5-Trichloro-cis,cis-muconate <=> Hydrochloric Acid + 2,5-Dichloro-carboxymethylenebut-2-en-4-olide in the cytosol. 2-chloro-2,5-dihydro-5-oxofuran-2-acetate lyase, encoded by WP_002320569.1.
- 3-Chloro-cis,cis-muconate + H+ <=> Hydrochloric Acid + 4-Carboxymethylenebut-2-en-4-olide in the cytosol. 3-Chloro-cis,cis-muconate cycloisomerisation, encoded by WP_002320569.1.
- Hydrochloric Acid + trans-2-Chlorodienelactone <=> 2,5-Dichloro-cis,cis-muconate + H+ in the cytosol. 2,5-Dichloro-cis,cis-muconate synthase, encoded by WP_002320569.1.
- Dichloromethane + H2O <=> 2 Hydrochloric Acid + formaldehyde in the cytosol. Dichloromethane chloride-lyase (chloride-hydrolysing), encoded by WP_002314142.1 or CUO_RS13940.
- formaldehyde + Mycothiol + NAD+ <=> H+ + NADH + S-Formylmycothiol in the cytosol. formaldehyde:NAD+ oxidoreductase (mycothiol-formylating), encoded by CUO_RS08445 or WP_002320183.1.
- cis-3-Chloro-2-propene-1-ol + NAD+ <=> cis-3-Chloroallyl aldehyde + H+ + NADH in the cytosol. cis-3-Chloro-2-propene-1-ol:NAD+ oxidoreductase, encoded by WP_002292500.1 or CUO_RS11305 or WP_002313980.1 or CUO_RS14785.
- Cyclopropylmelamine + H2O + H+ <=> N-Cyclopropylammeline + Ammonium in the cytosol. Cyromazine hydrolase, encoded by CUO_RS06335.
- N-Cyclopropylammeline + H2O + H+ <=> N-Cyclopropylammelide + Ammonium in the cytosol. N-Cyclopropylammeline Hydrolase, encoded by CUO_RS06335.
- N-Cyclopropylammelide + H2O + H+ <=> Cyanuric acid + Cyclopropylamine in the cytosol. N-Cyclopropylammelide Hydrolase, encoded by CUO_RS06335.
- Cephalosporin C + H2O <=> Acetate + Deacetylcephalosporin C + H+ in the cytosol. Cephalosporin-C acetylhdrolase, encoded by WP_002316165.1.
- 5,6-Dihydro-5-fluorouracil + H2O <=> alpha-Fluoro-beta-ureidopropionic acid + H+ in the cytosol. 5,6-dihydro-5-fluorouracil amidohydrolase, encoded by CUO_RS05455.
- 5-Deoxy-5-fluorocytidine + H2O + H+ <=> 5-Deoxy-5-fluorouridine + Ammonium in the cytosol. 5-deoxy-5-fluorocytidine aminohydrolase, encoded by CUO_RS05820 or CUO_RS09130.
- N-Formimino-L-aspartate <=> H2O + Imidazolone acetate in the cytosol. N-Formimino-L-aspartate hydroxylase, encoded by CUO_RS04355.
- 2-Fluoro-cis,cis-muconate + H+ <=> 5-Fluoromuconolactone in the cytosol. 5-fluoromuconolactone lyase (decyclizing), encoded by WP_002320569.1.
- H2O + 2-(2-Hydroxyphenyl)benzenesulfinate <=> 2-Hydroxybiphenyl + H+ + Sulfite in the cytosol. 2-hydroxybiphenyl-2-sulfinate sulfohydrolase, encoded by WP_002306719.1.
- epsilon-Caprolactam + H2O <=> 6-Aminohexanoate in the cytosol. 2-Hydroxy-cyclohexan-1-one amidohydrolase, encoded by CUO_RS04355.
- Chloral Hydrate + H+ + NADH => Trichloroethanol + H2O + NAD+ in the cytosol. Trichloroethanol:NAD+ Oxidoreductase (EC 1.1.1.1), encoded by CUO_RS11305 or WP_002292500.1 or CUO_RS14785 or WP_002313980.1.
- 2-Hydroxy-4-hydroxymethyl-benzaldehyde + H2O + NAD+ <=> 4-Hydroxymethylsalicylate + 2 H+ + NADH in the cytosol. 4-Hydroxymethylsalicylaldehyde: NAD+ Oxidoreductase, encoded by CUO_RS08445 or WP_002320183.1.
- 1-Hydroxy-2-naphthaldehyde + H2O + NAD+ <=> 1-Hydroxy-2-naphthoate + 2 H+ + NADH in the cytosol. 1-Hydroxy-2-naphthaldehyde: NAD+ Oxidoreductase, encoded by CUO_RS08445 or WP_002320183.1.
- 4-Hydroxy-5-phenyltetrahydro-1,3-oxazin-2-one + NAD+ <=> 5-Phenyl-1,3-oxazinane-2,4-dione + H+ + NADH in the cytosol. 4-hydroxy-5-phenyltetrahydro-1,3-oxazin-2-one:NAD+ oxidoreductase, encoded by WP_002292500.1 or CUO_RS11305 or WP_002313980.1 or CUO_RS14785.
- ATP + Deoxy-5-methylcytidylate <=> 5-Methyldeoxycytidine diphosphate + ADP in the cytosol. ATP:5-methyldeoxycytidine-5-phosphate phosphotransferase, encoded by pyrH [WP_002293877.1].
- H2O + 2-Hydroxy-3-methylbenzaldehyde + NAD+ <=> 3-Methylsalicylate + 2 H+ + NADH in the cytosol. 3-Methylsalicylaldehyde: NAD+ Oxidoreductase, encoded by WP_002320183.1 or CUO_RS08445.
- 1-Naphthaldehyde + H2O + NAD+ <=> alpha-Naphthoic acid + 2 H+ + NADH in the cytosol. 1-Naphthaldehyde: NAD+ Oxidoreductase, encoded by WP_002320183.1 or CUO_RS08445.
- 2-Naphthaldehyde + H2O + NAD+ <=> beta-Naphthoic acid + 2 H+ + NADH in the cytosol. 2-Naphthaldehyde: NAD+ Oxidoreductase, encoded by CUO_RS08445 or WP_002320183.1.
- H2O + Penicillin <=> H+ + Penicilloic acid in the cytosol. Penicillin hydrolase, encoded by CUO_RS05455.
- H2O + Penicillin G => Benzylpenicilloic acid + H+ in the cytosol. Penicillin G Hydrolase, encoded by CUO_RS05455.
- H2O + Paraoxon <=> 4-nitrophenolate + Diethylphosphoric acid + H+ in the cytosol. Paraoxon Hydrolase, encoded by WP_002308893.1 or CUO_RS07500.
- H2O + Parathion <=> 4-nitrophenolate + Diethylthiophosphoric acid + H+ in the cytosol. Parathion Hydrolase, encoded by WP_002308893.1 or CUO_RS07500.
- 2-Phenyl-1,3-propanediol monocarbamate + NAD+ <=> 3-Carbamoyl-2-phenylpropionaldehyde + H+ + NADH in the cytosol. 2-phenyl-1,3-propanediol monocarbamate:NAD+ oxidoreductase, encoded by CUO_RS14785 or WP_002313980.1 or CUO_RS11305 or WP_002292500.1.
- ATP + Streptomycin <=> ADP + Streptomycin 6-phosphate in the cytosol. ATP:streptomycin 6-phosphotransferase, encoded by WP_002309721.1 or CUO_RS11710 or WP_002293604.1 or WP_002312814.1 or CUO_RS05330 or CUO_RS14895.
- H2O + Triacetate lactone <=> Triacetate in the cytosol. Triacetolactone lactonohydrolase, encoded by CUO_RS14525.
- NAD+ + trans-3-Chloro-2-propene-1-ol <=> H+ + NADH + trans-3-Chloroallyl aldehyde in the cytosol. trans-3-Chloro-2-propene-1-ol:NAD+ oxidoreductase, encoded by CUO_RS11305 or WP_002292500.1 or CUO_RS14785 or WP_002313980.1.
- 6-Thioinosine 5-monophosphate + H2O + NAD+ <=> 6-Thioxanthine 5-monophosphate + H+ + NADH in the cytosol. 6-thioinosine 5-monophosphate:NAD+ oxidoreductase, encoded by WP_002293341.1.
- ATP + Viomycin <=> ADP + H+ + O-Phosphoviomycin in the cytosol. ATP:viomycin O-phosphotransferase, encoded by WP_002309692.1 or WP_002316480.1 or WP_002292050.1 or WP_002313707.1 or WP_002314139.1 or CUO_RS10100.

Subsystem: Xenobiotics metabolism